Product (YiannisVasilas/Project): Cofactor and Prosthetic Group Biosynthesis
Organism: an organism or community that the file does not name
50 reactions and 73 genes.
The model file names no subsystems; reactions are grouped by the subsystem or pathway that their identifiers have in BiGG, VMH, KEGG or MetaCyc, so a group may be only a fragment of its pathway.

- 2 S-Adenosyl-L-methionine + Dethiobiotin + 2 H + Sulfur <=> Biotin + 2 5'-Deoxyadenosine + 2 L-Methionine in the cytosol. biotin synthase (EC 2.8.1.6), encoded by 79_40 or 110_83 or 65_21 or 88_32.
- 2-Amino-4-hydroxy-6-(D-erythro-1,2,3-trihydroxypropyl)-7,8- <=> 2-Amino-4-hydroxy-6-hydroxymethyl-7,8-dihydropteridine + Glycolaldehyde in the cytosol. dihydroneopterin aldolase (EC 4.1.2.25), encoded by 110_19 or 39_9 or 110_20 or 105_75.
- 2-Amino-4-hydroxy-6-hydroxymethyl-7,8-dihydropteridine + ATP <=> 2-Amino-7,8-dihydro-4-hydroxy-6-(diphosphooxymethyl)pteridine + AMP in the cytosol. 2-amino-4-hydroxy-6-hydroxymethyldihydropteridine pyrophosphokinase (EC 2.7.6.3), encoded by 39_9 or 110_20.
- Chorismate + L-Glutamine <=> 4-Amino-4-deoxychorismate + L-Glutamate in the cytosol. aminodeoxychorismate synthase (EC 2.6.1.85), encoded by 88_36 or 88_38 or 127_15 or 110_33.
- 4-Amino-4-deoxychorismate => 4-Aminobenzoate + H + Pyruvate in the cytosol. hypothetical protein (EC 4.1.3.38), no gene assigned.
- ATP + Dihydropteroate + L-Glutamate <=> ADP + Dihydrofolate + H + Orthophosphate in the cytosol. folylpolyglutamate synthetase (EC 6.3.2.12, 6.3.2.17), encoded by 127_131 or 112_8 or 110_20.
- 2-Oxoglutarate + O-Phospho-4-hydroxy-L-threonine <=> L-Glutamate + 2-Oxo-3-hydroxy-4-phosphobutanoate in the cytosol. phosphoserine aminotransferase (EC 2.6.1.52), encoded by 107_99.
- 4-Phospho-D-erythronate + NAD <=> H + NADH + 2-Oxo-3-hydroxy-4-phosphobutanoate in the cytosol. D-isomer specific 2-hydroxyacid dehydrogenase, NAD binding subunit (EC 1.1.1.290), encoded by 120_37 or 144_9 or 133_35 or 109_100 or 107_100 or 132_21 or 109_95.
- H2O + O-Phospho-4-hydroxy-L-threonine => 4-Hydroxy-L-threonine + Orthophosphate in the cytosol. threonine synthase (EC 4.2.3, 4.2.3.1), encoded by 86_3.
- S-(Hydroxymethyl)glutathione + NAD <=> S-Formylglutathione + H + NADH in the cytosol. alcohol dehydrogenase class III (EC 1.1.1, 1.1.1.284), encoded by 81_39 or 111_149 or 86_11 or 138_11.
- H2O + Nicotinamide => Nicotinate + NH3 in the cytosol. pyrazinamidase/nicotinamidase (EC 3.5.1.19), encoded by 107_116.
- NicotinateD-ribonucleotide + Diphosphate <=> H + Nicotinate + 5-Phospho-alpha-D-ribose1-diphosphate in the cytosol. nicotinate phosphoribosyltransferase (EC 6.3.4.21), no gene assigned.
- Dimethylbenzimidazole + NicotinateD-ribonucleotide <=> N1-(5-Phospho-alpha-D-ribosyl)-5,6-dimethylbenzimidazole + H + Nicotinate in the cytosol. nicotinate-nucleotide--dimethylbenzimidazole phosphoribosyltransferase (EC 2.4.2.21), encoded by 118_46.
- N1-(5-Phospho-alpha-D-ribosyl)-5,6-dimethylbenzimidazole + H2O => Orthophosphate + alpha-Ribazole in the cytosol. Alpha-ribazole 5-phosphate phosphatase (EC 3.1.3.73), no gene assigned.
- Adenosine-GDP-cobinamide + alpha-Ribazole <=> Cobamidecoenzyme + GMP + H in the cytosol. cobalamin-5-phosphate synthase (EC 2.7.8.26), encoded by 118_47.
- CO2 + NicotinateD-ribonucleotide + Diphosphate <=> 2 H + 5-Phospho-alpha-D-ribose1-diphosphate + Pyridine-2,3-dicarboxylate in the cytosol. quinolinate phosphoribosyl transferase (EC 2.4.2.19), encoded by 21_2 or 111_223.
- ATP + Deamino-NAD + NH3 => AMP + H + NAD + Diphosphate in the cytosol. NAD synthetase (EC 6.3.1.5, 6.3.5.1), encoded by 111_106 or 133_58 or 86_13 or 41_18.
- ATP + NAD <=> ADP + H + NADP in the cytosol. inorganic polyphosphate/ATP-NAD kinase (EC 2.7.1.23), encoded by 127_23.
- ATP + Pantothenate <=> D-4'-Phosphopantothenate + ADP + H in the cytosol. pantothenate kinase (EC 2.7.1.33), encoded by 111_192 or 111_191.
- (R)-4'-Phosphopantothenoyl-L-cysteine + H => CO2 + Pantetheine4'-phosphate in the cytosol. bifunctional phosphopantothenoylcysteine decarboxylase/phosphopantothenate synthase (EC 4.1.1.36), encoded by 124_3.
- ATP + Dephospho-CoA => ADP + CoA + H in the cytosol. dephospho-CoA kinase (EC 2.7.1.24), encoded by 126_58.
- N-((R)-Pantothenoyl)-L-cysteine => CO2 + Pantetheine in the cytosol. PNCDC (EC 4.1.1.30), no gene assigned.
- CoproporphyrinogenIII + 2 H + Oxygen => 2 CO2 + 2 H2O + ProtoporphyrinogenIX in the cytosol. coproporphyrinogen III oxidase (EC 1.3.3.3), encoded by 73_78.
- 2 S-Adenosyl-L-methionine + CoproporphyrinogenIII + 2 H => 2 CO2 + 2 5'-Deoxyadenosine + 2 L-Methionine + ProtoporphyrinogenIX in the cytosol. coproporphyrinogen III oxidase (EC 1.3.98.3, 1.3.99.22), no gene assigned.
- H2O + 4 Porphobilinogen => Hydroxymethylbilane + 4 NH3 in the cytosol. porphobilinogen deaminase (EC 2.5.1.61, 4.3.1.8), encoded by 73_74.
- ATP + Cobinamide + H <=> Adenosylcobinamide + Triphosphate in the cytosol. cob(I)yrinic acid a,c-diamide adenosyltransferase (EC 2.5.1.17), encoded by 103_5 or 128_82 or 113_100.
- Adenosylcobinamide + ATP <=> Adenosylcobinamidephosphate + ADP + H in the cytosol. adenosylcobinamide kinase (EC 2.7.1.156), encoded by 124_6.
- Adenosylcobinamidephosphate + GTP + H <=> Adenosine-GDP-cobinamide + Diphosphate in the cytosol. adenosylcobinamide kinase (EC 2.7.7.62), encoded by 124_6 or 70_38 or 44_30.
- 2 Cob(II)yrinatea,cdiamide + ReducedFMN <=> 2 Cob(I)yrinatea,cdiamide + FMN + H in the cytosol. cob(II)yrinic acid a,c-diamide reductase (EC 1.16.8.1), no gene assigned.
- ATP + Riboflavin <=> ADP + FMN + H in the cytosol. FMN adenylyltransferase / riboflavin kinase (EC 2.7.1.26), encoded by 133_26.
- H2O + Thiamindiphosphate => 2 H + Orthophosphate + Thiaminmonophosphate in the cytosol. putative deoxyribonucleotide triphosphate pyrophosphatase (EC 3.6.1, 3.6.1.-, 3.6.1.15), no gene assigned.
- 2-Methyl-4-amino-5-hydroxymethylpyrimidinediphosphate + 4-Methyl-5-(2-phosphoethyl)-thiazole + 2 H <=> Diphosphate + Thiaminmonophosphate in the cytosol. thiamine-phosphate pyrophosphorylase (EC 2.5.1.3), encoded by 73_40 or 128_48 or 21_2 or 73_39 or 110_79 or 17_13 or 128_133 or 10_17 or 73_41 or 128_76.
- D-Ribulose5-phosphate => 3,4-Dihydroxy-2-butanone4-phosphate + Formate in the cytosol. GTP cyclohydrolase II / 3,4-dihydroxy-2-butanone 4-phosphate synthase (EC 4.1.99.12), encoded by 127_45 or 71_26 or 67_45.
- GTP + 3 H2O => 2,5-Diamino-6-(5'-phosphoribosylamino)-4-pyrimidineone + Formate + H + Diphosphate in the cytosol. GTP cyclohydrolase II / 3,4-dihydroxy-2-butanone 4-phosphate synthase (EC 3.5.4.25), encoded by 127_45 or 67_45.
- trans,trans-Farnesyldiphosphate + 5 Isopentenyldiphosphate => all-trans-Octaprenyldiphosphate + 5 Diphosphate in the cytosol. geranylgeranyl pyrophosphate synthase/polyprenyl synthetase (EC 2.5.1.90), no gene assigned.
- 4-Hydroxybenzoate + all-trans-Octaprenyldiphosphate => 3-Octaprenyl-4-hydroxybenzoate + Diphosphate in the cytosol. 4-hydroxybenzoate polyprenyltransferase (EC 2.5.1.39), no gene assigned.
- 3-Octaprenyl-4-hydroxybenzoate + H => 2-Octaprenylphenol + CO2 in the cytosol. 3-octaprenyl-4hydroxybenzoate decarboxylase/carboxy-lyase (EC 4.1.1.98), no gene assigned.
- 4-Amino-5-hydroxymethyl-2-methylpyrimidine + ATP <=> 4-Amino-2-methyl-5-phosphomethylpyrimidine + ADP + H in the cytosol. phosphomethylpyrimidine kinase (EC 2.7.1.49), encoded by 73_40 or 129_37 or 73_39 or 110_79 or 70_8.
- 4-Amino-2-methyl-5-phosphomethylpyrimidine + ATP <=> 2-Methyl-4-amino-5-hydroxymethylpyrimidinediphosphate + ADP in the cytosol. phosphomethylpyrimidine kinase (EC 2.7.4.7), encoded by 73_40 or 73_39.
- 5-(2-Hydroxyethyl)-4-methylthiazole + ATP <=> 4-Methyl-5-(2-phosphoethyl)-thiazole + ADP + H in the cytosol. putative hydoxyethylthiazole kinase (EC 2.7.1.50), encoded by 73_40 or 73_41.
- 2-Octaprenyl-6-hydroxyphenol + S-Adenosyl-L-methionine <=> 2-Octaprenyl-6-methoxyphenol + S-Adenosyl-L-homocysteine in the cytosol. 3-demethylubiquinone-9 3-methyltransferase (EC 2.1.1.222), encoded by 114_71.
- ATP + Pyridoxal <=> ADP + H + Pyridoxalphosphate in the cytosol. pyridoxal kinase (EC 2.7.1.35), encoded by 129_12 or 83_15 or 73_39 or 110_79.
- ATP + Pyridoxine <=> ADP + H + Pyridoxinephosphate in the cytosol. pyridoxal kinase (EC 2.7.1.35), encoded by 129_12 or 83_15 or 73_39 or 110_79.
- Oxygen + Pyridoxinephosphate => H2O2 + Pyridoxalphosphate in the cytosol. pyridoxamine 5-phosphate oxidase (EC 1.4.3.5), encoded by 133_70.
- ATP + Pyridoxamine <=> ADP + H + Pyridoxaminephosphate in the cytosol. pyridoxal kinase (EC 2.7.1.35), encoded by 129_12 or 83_15 or 73_39 or 110_79.
- H2O + Oxygen + Pyridoxaminephosphate => H2O2 + NH3 + Pyridoxalphosphate in the cytosol. pyridoxamine 5-phosphate oxidase (EC 1.4.3.5), encoded by 133_70.
- H2O + Guanosine3',5'-bis(diphosphate) => GDP + Diphosphate in the cytosol. RelA/SpoT family protein (EC 3.1.7.2), encoded by 39_11.
- L-Aspartate + Oxygen => H2O2 + H + Iminoaspartate in the cytosol. L-aspartate oxidase (EC 1.4.3.16), encoded by 112_9 or 68_35.
- D-Erythrose4-phosphate + H2O + NAD <=> 4-Phospho-D-erythronate + 2 H + NADH in the cytosol. glyceraldehyde-3-phosphate dehydrogenase (EC 1.2.1.72), encoded by 112_125 or 42_8.
- Chorismate => 4-Hydroxybenzoate + Pyruvate in the cytosol. Chorismate pyruvate lyase (EC 4.1.3.40), no gene assigned.

Genes: 79_40, 110_83, 65_21, 88_32, 110_19, 39_9, 110_20, 105_75, 127_131, 112_8, 88_36, 88_38, 127_15, 110_33, 86_3, 107_99, 81_39, 111_149, 86_11, 138_11, 107_116, 111_106, 133_58, 86_13, 41_18, 127_23, 111_192, 111_191, 124_3, 126_58, 73_78, 73_74, 103_5, 128_82, 113_100, 124_6, 70_38, 44_30, 118_47, 127_45, 71_26, 67_45, 133_26, 118_46, 73_40, 73_39, 129_37, 110_79, 70_8, 73_41, 128_48, 21_2, 17_13, 128_133, 10_17, 128_76, 114_71, 133_70, 129_12, 83_15, 39_11, 111_223, 112_9, 68_35, 112_125, 42_8, 120_37, 144_9, 133_35, 109_100, 107_100, 132_21, 109_95